Amino sugar and nucleotide sugar metabolism in Bradyrhizobium icense
Subsystem of KBase model GCF_001693385.1, a genome-scale metabolic model of Bradyrhizobium icense. It holds 11 reactions and 22 genes.
The model file names no subsystems; reactions are grouped by the subsystem or pathway that their identifiers have in BiGG, VMH, KEGG or MetaCyc, so a group may be only a fragment of its pathway.

reaction | equation | compartment | EC | gene rule | PMID
rxn01484_c0: N-Acetyl-D-glucosamine-6-phosphate amidohydrolase | H2O + N-Acetyl-D-glucosamine 6-phosphate ⇌ Acetate + D-Glucosamine phosphate | cytosol | 3.5.1.25 | LMTR13_RS06385 | -
rxn00552_c0: D-glucosamine-6-phosphate aminohydrolase (ketol isomerizing) | H2O + D-Glucosamine phosphate → NH3 + D-fructose-6-phosphate | cytosol | 3.5.99.6 | LMTR13_RS06370 | -
rxn01485_c0: D-Glucosamine 1-phosphate 1,6-phosphomutase | D-Glucosamine1-phosphate ⇌ D-Glucosamine phosphate | cytosol | 5.4.2.10 | LMTR13_RS02475 and LMTR13_RS27420 and LMTR13_RS32775 | -
rxn02285_c0: UDP-N-acetylmuramate:NADP+ oxidoreductase | NADP + UDP-MurNAc ⇌ NADPH + H+ + UDP-N-acetylglucosamine enolpyruvate | cytosol | 1.1.1.158, 1.3.1.98 | LMTR13_RS31520 | -
rxn00461_c0: Phosphoenolpyruvate:UDP-N-acetyl-D-glucosamine 1-carboxyvinyl-transferase | UDP-N-acetylglucosamine + Phosphoenolpyruvate ⇌ Phosphate + UDP-N-acetylglucosamine enolpyruvate | cytosol | 2.5.1.7 | LMTR13_RS03115 and LMTR13_RS00965 | -
rxn00016_c0: chitobiose N-acetylglucosaminohydrolase | H2O + Chitobiose → 2 N-Acetyl-D-glucosamine | cytosol | 3.2.1.52 | LMTR13_RS37420 and LMTR13_RS10150 | -
rxn03638_c0: Acetyl-CoA:D-glucosamine-1-phosphate N-acetyltransferase | Acetyl-CoA + D-Glucosamine1-phosphate → CoA + H+ + N-Acetyl-D-glucosamine1-phosphate | cytosol | 2.3.1.157 | LMTR13_RS19825 | -
rxn00293_c0: UTP:N-acetyl-alpha-D-glucosamine-1-phosphate uridylyltransferase | UTP + N-Acetyl-D-glucosamine1-phosphate ⇌ PPi + UDP-N-acetylglucosamine | cytosol | 2.7.7.23 | LMTR13_RS19825 | -
rxn00292_c0: UDP-N-acetyl-D-glucosamine 2-epimerase | H2O + UDP-N-acetylglucosamine → UDP + N-Acetyl-D-mannosamine | cytosol | 3.2.1.183, 5.1.3.14 | LMTR13_RS09620 | -
rxn00295_c0: UDP-N-acetyl-D-glucosamine 4-epimerase | UDP-N-acetylglucosamine ⇌ UDP-N-acetyl-D-galactosamine | cytosol | 5.1.3.2, 5.1.3.7 | LMTR13_RS08865 and LMTR13_RS28280 and LMTR13_RS34200 and LMTR13_RS10800 and LMTR13_RS09680 and LMTR13_RS25195 and LMTR13_RS33645 and LMTR13_RS29045 and LMTR13_RS10810 and LMTR13_RS11625 | -
rxn00297_c0: UDP-N-acetyl-D-glucosamine 2-epimerase | UDP-N-acetylglucosamine ⇌ UDP-N-acetyl-D-mannosamine | cytosol | 5.1.3.14 | LMTR13_RS09620 | -